Pentose phosphate pathway in an organism or community that the file does not name
Subsystem of HOT1A3_Majority_nogap_model_SEED_model (wosnat/HOT1A3-model), a genome-scale metabolic model of an organism or community that the file does not name. It holds 19 reactions and 18 genes.
The model file names no subsystems; reactions are grouped by the subsystem or pathway that their identifiers have in BiGG, VMH, KEGG or MetaCyc, so a group may be only a fragment of its pathway.

1. ATP:2-dehydro-3-deoxy-D-gluconate 6-phosphotransferase (rxn01123_c0), EC 2.7.1.178, 2.7.1.45
   ATP + 2-keto-3-deoxygluconate => ADP + H+ + 2-Keto-3-deoxy-6-phosphogluconate  (cytosol_0)
   Genes: ACZ81_RS11895

2. 2 dehydro 3 deoxy D gluconate 6 phosphate D glyceraldehyde 3 phosphate lyase (rxn03884_c0), EC 4.1.2.-, 4.1.2.14
   2-Keto-3-deoxy-6-phosphogluconate => Pyruvate + Glyceraldehyde3-phosphate  (cytosol_0)
   Genes: ACZ81_RS11735 or ACZ81_RS11890

3. sedoheptulose 7 phosphate D glyceraldehyde 3 phosphate glyceronetransferase (rxn01333_c0), EC 2.2.1.2
   Glyceraldehyde3-phosphate + Sedoheptulose7-phosphate <=> D-fructose-6-phosphate + D-Erythrose4-phosphate  (cytosol_0)
   Genes: ACZ81_RS15040

4. Sedoheptulose 7 phosphate D glyceraldehyde 3 phosphate glycolaldehyde transferase (rxn01200_c0), EC 2.2.1.1
   Glyceraldehyde3-phosphate + Sedoheptulose7-phosphate <=> ribose-5-phosphate + D-Xylulose5-phosphate  (cytosol_0)
   Genes: ACZ81_RS03935

5. D ribose 5 phosphate aldose ketose isomerase (rxn00777_c0), EC 5.3.1.6
   ribose-5-phosphate <=> D-Ribulose5-phosphate  (cytosol_0)
   Genes: ACZ81_RS14590

6. D-Ribulose-5-phosphate 3-epimerase (rxn01116_c0), EC 5.1.3.1
   D-Ribulose5-phosphate <=> D-Xylulose5-phosphate  (cytosol_0)
   Genes: ACZ81_RS01925

7. ATP D ribose 5 phosphate diphosphotransferase (rxn00770_c0), EC 2.7.6.1
   ATP + ribose-5-phosphate <=> AMP + H+ + PRPP  (cytosol_0)
   Genes: ACZ81_RS07300 or ACZ81_RS07305

8. D-Ribose 1,5-phosphomutase (rxn00778_c0), EC 5.4.2.2, 5.4.2.7
   Ribose 1-phosphate <=> ribose-5-phosphate  (cytosol_0)
   Genes: ACZ81_RS03030

9. ATP:D-Gluconate 6-phosphotransferase (rxn01275_c0), EC 2.7.1.12
   ATP + GLCN => ADP + H+ + 6-Phospho-D-gluconate  (cytosol_0)
   Genes: ACZ81_RS16640

10. 6 Phospho D gluconate hydro lyase2 dehydro 3 deoxy 6 phospho D gluconate forming (rxn01477_c0), EC 4.2.1.12
   6-Phospho-D-gluconate => H2O + 2-Keto-3-deoxy-6-phosphogluconate  (cytosol_0)
   Genes: ACZ81_RS11745

11. 6-Phospho-D-gluconate:NADP+ 2-oxidoreductase (decarboxylating) (rxn01115_c0), EC 1.1.1.351, 1.1.1.44
   NADP + 6-Phospho-D-gluconate => NADPH + CO2 + D-Ribulose5-phosphate  (cytosol_0)
   Genes: ACZ81_RS11705

12. beta-D-Glucose-6-phosphate:NADP+ 1-oxoreductase (rxn01975_c0), EC 1.1.1.49
   NADP + beta-D-Glucose 6-phosphate => NADPH + H+ + 6-phospho-D-glucono-1-5-lactone  (cytosol_0)
   Genes: ACZ81_RS11755

13. 6-Phospho-D-glucono-1,5-lactone lactonohydrolase (rxn01476_c0), EC 3.1.1.31
   H2O + 6-phospho-D-glucono-1-5-lactone => H+ + 6-Phospho-D-gluconate  (cytosol_0)
   Genes: ACZ81_RS11750

14. beta-D-Glucose:NAD+ 1-oxoreductase (rxn01108_c0), EC 1.1.1.118, 1.1.1.47
   NAD + beta-D-Glucose <=> NADH + H+ + Gluconolactone  (cytosol_0)
   Genes: ACZ81_RS08640

15. beta-D-Glucose:NADP+ 1-oxoreductase (rxn01109_c0), EC 1.1.1.119, 1.1.1.47
   NADP + beta-D-Glucose <=> NADPH + H+ + Gluconolactone  (cytosol_0)
   Genes: ACZ81_RS08640

16. ATP:D-ribose 5-phosphotransferase (rxn00772_c0), EC 2.7.1.15
   ATP + D-Ribose => ADP + H+ + ribose-5-phosphate  (cytosol_0)
   Genes: ACZ81_RS14565

17. 2-Deoxy-D-ribose 1-phosphate 1,5-phosphomutase (rxn01986_c0), EC 5.4.2.7
   deoxyribose-1-phosphate <=> deoxyribose-5-phosphate  (cytosol_0)
   Genes: ACZ81_RS03030

18. Deoxyribokinase (rxn01987_c0), EC 2.7.1.15
   ADP + H+ + deoxyribose-5-phosphate <=> ATP + Thyminose  (cytosol_0)
   Genes: ACZ81_RS14565

19. D-Gluconate:(acceptor) 2-oxidoreductase (rxn01279_c0), EC 1.1.99.3
   FAD + H+ + GLCN <=> 2-Dehydro-D-gluconate + FADH2  (cytosol_0)
   Genes: ACZ81_RS01585